AGORA2 Streptococcus agalactiae BSU450: Purine synthesis
Organism: Streptococcus agalactiae BSU450
11 reactions and 10 genes.

- N6-(1,2-Dicarboxyethyl)-AMP ⇌ AMP + Fumarate in the cytosol. adenylsuccinate lyase (EC 4.3.2.2), encoded by (SAG0094_RS115100 or WP_000572890.1) or (WP_000572890.1 or SAG0094_RS115100).
- (S)-2-[5-Amino-1-(5-phospho-D-ribosyl)imidazole-4-carboxamido]succinate ⇌ 5-Amino-1-(5-Phospho-D-ribosyl)imidazole-4-carboxamide + Fumarate in the cytosol. adenylosuccinate lyase (EC 4.3.2.2), encoded by (SAG0094_RS115100 or WP_000572890.1) or (WP_000572890.1 or SAG0094_RS115100).
- 10-Formyltetrahydrofolate + 5-Amino-1-(5-Phospho-D-ribosyl)imidazole-4-carboxamide ⇌ 5-Formamido-1-(5-phospho-D-ribosyl)imidazole-4-carboxamide + 5,6,7,8-Tetrahydrofolate in the cytosol. Phosphoribosylaminoimidazolecarboxamide Formyltransferase (EC 2.1.2.3), encoded by 1154825.3.1113_12.peg.
- H2O + IMP ⇌ 5-Formamido-1-(5-phospho-D-ribosyl)imidazole-4-carboxamide in the cytosol. IMP Cyclohydrolase (EC 2.1.2.3, 3.5.4.10), encoded by 1154825.3.1113_12.peg.
- L-glutamine + H2O + 5-Phospho-alpha-D-ribose 1-diphosphate → L-glutamate + Diphosphate + 5-Phospho-beta-D-ribosylamine in the cytosol. Glutamine Phosphoribosyldiphosphate Amidotransferase (EC 2.4.2.14), encoded by 1154825.3.1117.peg.
- ATP + Glycine + 5-Phospho-beta-D-ribosylamine → ADP + N1-(5-Phospho-D-ribosyl)glycinamide + H+ + phosphate in the cytosol. phosphoribosylglycinamide synthetase (EC 6.3.4.13), encoded by 1154825.3.1100.peg.
- 10-Formyltetrahydrofolate + N1-(5-Phospho-D-ribosyl)glycinamide → N2-Formyl-N1-(5-phospho-D-ribosyl)glycinamide + H+ + 5,6,7,8-Tetrahydrofolate in the cytosol. phosphoribosylglycinamide formyltransferase, irreversible (EC 2.1.2.2), encoded by 1154825.3.1115_3.peg.
- ATP + N2-Formyl-N1-(5-phospho-D-ribosyl)glycinamide + L-glutamine + H2O → ADP + 2-(Formamido)-N1-(5-phospho-D-ribosyl)acetamidine + L-glutamate + H+ + phosphate in the cytosol. Phosphoribosylformylglycinamidine Synthase (EC 6.3.5.3), encoded by 1154825.3.1118_5_6.peg or 1154825.3.1118_5_6.peg.
- ATP + 2-(Formamido)-N1-(5-phospho-D-ribosyl)acetamidine → ADP + 5-amino-1-(5-phospho-D-ribosyl)imidazole + 2 H+ + phosphate in the cytosol. phosphoribosylaminoimidazole synthase (EC 6.3.3.1), encoded by 1154825.3.1116_8.peg.
- 5-amino-1-(5-phospho-D-ribosyl)imidazole + ATP + Bicarbonate → 5-amino-1-(5-phospho-D-ribosyl)imidazole-4-carboxylate + ADP + H+ + phosphate in the cytosol. Phosphoribosylaminoimidazole carboxylase (EC 4.1.1.21), encoded by 1154825.3.1098_15.peg.
- 5-amino-1-(5-phospho-D-ribosyl)imidazole-4-carboxylate + L-aspartate + ATP → (S)-2-[5-Amino-1-(5-phospho-D-ribosyl)imidazole-4-carboxamido]succinate + ADP + H+ + phosphate in the cytosol. phosphoribosylaminoimidazolesuccinocarboxamide synthase (EC 6.3.2.6), encoded by 1154825.3.1119_10.peg.

Genes: SAG0094_RS115100, WP_000572890.1, 1154825.3.1113_12.peg, 1154825.3.1098_15.peg, 1154825.3.1115_3.peg, 1154825.3.1117.peg, 1154825.3.1100.peg, 1154825.3.1116_8.peg, 1154825.3.1119_10.peg, 1154825.3.1118_5_6.peg